Cyanoamino acid metabolism - Clostridium botulinum A ATCC 19397
KEGG pathway cba00460
Organism: Clostridium botulinum A ATCC 19397 (Prokaryotes > Bacteria > Clostridia > Clostridium)
The steps and any description are KEGG's general ones. This genome's genes are matched to them by orthology.
Class: Metabolism > Metabolism of other amino acids

[Reactions]
L-Aspartate => L-Asparagine. ATP + L-Aspartate + Ammonia <=> AMP + Diphosphate + L-Asparagine (R00483, EC 6.3.1.1). Catalysed by aspartate--ammonia ligase: asnA (CLB_1526).
L-Asparagine => L-Aspartate. L-Asparagine + H2O <=> L-Aspartate + Ammonia (R00485, EC 3.5.1.1). Catalysed by L-asparaginase: ansA (CLB_2390).
Glycine <=> L-Serine. 5,10-Methylenetetrahydrofolate + Glycine + H2O <=> Tetrahydrofolate + L-Serine (R00945, EC 2.1.2.1). Catalysed by glycine hydroxymethyltransferase: glyA (CLB_2536).
